AGORA2 Acinetobacter baumannii AB 908 12, a genome-scale metabolic model of Acinetobacter baumannii AB 908 12: subsystems with one or two reactions

Polycyclic aromatic hydrocarbon degradation
- 1-Hydroxy-2-naphthoate + 2 proton + Nicotinamide adenine dinucleotide - reduced + O2 => 1,2-Naphthalenediol + Carbon dioxide + Water + Nicotinamide adenine dinucleotide in the cytosol. Salicylate hydroxylase (EC 1.14.13.1), encoded by B762_RS19940 or B762_RS0101405.
- proton + Nicotinamide adenine dinucleotide - reduced + O2 + Salicylic acid, o-Hydroxybenzoic acid => Catechol + Carbon dioxide + Water + Nicotinamide adenine dinucleotide in the cytosol. salicylate,NADH:oxygen oxidoreductase (1-hydroxylating, decarboxylating) (EC 1.14.13.1), encoded by B762_RS0101405 or B762_RS19940.

Carbon fixation pathways in prokaryotes
- 3-hydroxypropanoyl-CoA(4-) <=> Water + acryloyl-CoA(4-) in the cytosol. 3-Hydroxypropionyl-CoA hydro-lyase, encoded by B762_RS0112425 or B762_RS0109070 or B762_RS0104360 or B762_RS0108760 or B762_RS0108020 or B762_RS0115265.

Aminobenzoate degradation
- 4-nitrophenyl phosphate(2-) + Water => proton + hydrogenphosphate + 4-Hydroxynitrobenzene, p-Nitrophenol in the cytosol. 4-Nitrophenyl phosphate phosphohydrolase (EC 3.1.3.1, 3.1.3.2, 3.1.3.41), encoded by B762_RS0105615.

Phosphonate and phosphinate metabolism
- (2-Aminoethyl)phosphonate + Pyruvate => L-alanine + Phosphonoacetaldehyde in the cytosol. 2 aminoethylphosphonate pyruvate transaminase (EC 2.6.1.37), encoded by B762_RS0104325.

Ascorbate and aldarate metabolism
- L-Arabinonate <=> 2-Dehydro-3-deoxy-L-pentonate + Water in the cytosol. L-Arabinonate hydro-lyase (EC 4.2.1.25), encoded by B762_RS0105355.

Nucleotide sugar metabolism
- dTTP + D-Glucose 1-phosphate + proton => dTDP-glucose(2-) + Diphosphate in the cytosol. Glucose-1-Phosphate Thymidylyltransferase (EC 2.7.7.24), no gene assigned.
- dTDP-glucose(2-) => dTDP-4-dehydro-6-deoxy-alpha-D-glucose(2-) + Water in the cytosol. DTDPglucose 4, 6-Dehydratase (EC 4.2.1.46), no gene assigned.

Galactose metabolism
- D-Glucose 1-phosphate + proton + UTP <=> Diphosphate + UDPglucose in the cytosol. UTP-Glucose-1-Phosphate Uridylyltransferase (EC 2.7.7.9), encoded by B762_RS0110550.
- UDPglucose <=> UDP-D-galactose(2-) in the cytosol. UDPglucose 4-Epimerase (EC 5.1.3.2), encoded by B762_RS0110565 or B762_RS0101875.

tRNA Charging
- L-Glutamyl-tRNA(Glu) + proton + Nicotinamide adenine dinucleotide phosphate - reduced => L-Glutamate 1-semialdehyde + Nicotinamide adenine dinucleotide phosphate + tRNA (Glu) in the cytosol. glutamyl-tRNA reductase (EC 1.2.1.70), encoded by B762_RS0117400.
- ATP + L-glutamate + tRNA (Glu) => AMP + L-Glutamyl-tRNA(Glu) + Diphosphate in the cytosol. Glutamyl-tRNA synthetase (EC 6.1.1.17), encoded by B762_RS0106715.

Miscellaneous
- Carbon dioxide + Water <=> proton + Bicarbonate in the cytosol. Carboxylic Acid Dissociation (EC 4.2.1.1), encoded by B762_RS0108235 or B762_RS0106835.

Biosynthesis of siderophore group nonribosomal peptides
- Water + Isochorismate => 2,3-Dihydro-2,3-dihydroxybenzoate + Pyruvate in the cytosol. isochorismatase (EC 3.3.2.1), encoded by B762_RS0104015.

Transport, extracellular
- proton + Indolepyruvate <=> Carbon dioxide + indol-3-ylacetaldehyde in the cytosol. Indole-3-pyruvate decarboxylase (EC 4.1.1.43, 4.1.1.74), encoded by B762_RS0106020.

Aminophosphonate metabolism
- Water + Phosphonoacetaldehyde => Acetaldehyde + hydrogenphosphate in the cytosol. phosphonoacetaldehyde hydrolase (EC 3.11.1.1), encoded by B762_RS0104330.

Oxidative phosphorylation
- Water + Diphosphate => proton + 2 hydrogenphosphate in the cytosol. Inorganic Diphosphatase (EC 3.6.1.1), encoded by B762_RS0118200.

Starch and sucrose metabolism
- D-Glucose 6-phosphate + UDPglucose => proton + alpha,alpha-Trehalose 6-phosphate + UDP in the cytosol. alpha,alpha-trehalose-phosphate synthase (UDP-forming) (EC 2.4.1.15), encoded by B762_RS0117560.
- Water + alpha,alpha-Trehalose 6-phosphate => hydrogenphosphate + Trehalose in the cytosol. trehalose-phosphatase (EC 3.1.3.12), encoded by B762_RS0117555.